Streptococcus_criceti_MAG_02__testmultiplegenomes_RAST_fbamodel_SEED_model (TheMEMOLab/SalmonMicrobialGenomeAtlas_SMGA): Valine, leucine and isoleucine biosynthesis
Organism: Streptococcus criceti
5 reactions and 3 genes.
The model file names no subsystems; reactions are grouped by the subsystem or pathway that their identifiers have in BiGG, VMH, KEGG or MetaCyc, so a group may be only a fragment of its pathway.

1. acetyl CoA 3 methyl 2 oxobutanoate C acetyltransferase thioester hydrolysing carboxymethyl forming, EC 2.3.3.13, 4.1.3.12
   H2O + Acetyl-CoA + 3-Methyl-2-oxobutanoate → CoA + H+ + 2-Isopropylmalate  (cytosol_0)
   Genes: Streptococcus_criceti_MAG_02__testmultiplegenomes.RAST.CDS.2065

2. 2 3 Dihydroxy 3 methylpentanoate NADP plus oxidoreductase isomerizing, EC 1.1.1.86
   NADP + 2,3-Dihydroxy-3-methylvalerate ⇌ NADPH + H+ + (R)-3-Hydroxy-3-methyl-2-oxopentanoate  (cytosol_0)
   Genes: Streptococcus_criceti_MAG_02__testmultiplegenomes.RAST.CDS.2815

3. 2-Oxo-4-methyl-3-carboxypentanoate decarboxylation
   H+ + 2-isopropyl-3-oxosuccinate → CO2 + 4MOP  (cytosol_0)
   Genes: unknown gene

4. 2 3 Dihydroxy 3 methylbutanoate NADP plus oxidoreductase isomerizing, EC 1.1.1.86
   NADP + 2,3-Dihydroxy-isovalerate ⇌ NADPH + H+ + 2-Oxo-3-hydroxyisovalerate  (cytosol_0)
   Genes: Streptococcus_criceti_MAG_02__testmultiplegenomes.RAST.CDS.2815

5. pyruvate 2 oxobutanoate acetaldehydetransferase decarboxylating, EC 2.2.1.6
   Pyruvate + H+ + 2-Oxobutyrate → CO2 + 2-Aceto-2-hydroxybutanoate  (cytosol_0)
   Genes: Streptococcus_criceti_MAG_02__testmultiplegenomes.RAST.CDS.3435

Genes: Streptococcus_criceti_MAG_02__testmultiplegenomes.RAST.CDS.2065, Streptococcus_criceti_MAG_02__testmultiplegenomes.RAST.CDS.2815, Streptococcus_criceti_MAG_02__testmultiplegenomes.RAST.CDS.3435